Pathway: Nitrogen cycle - Agrobacterium larrymoorei
KEGG pathway alf01310
Organism: Agrobacterium larrymoorei (Prokaryotes > Bacteria > Alphaproteobacteria > Agrobacterium)
Projected from a reference pathway through KEGG orthologs, so not all of it need apply to this organism.
Class: Pathway map

Assimilatory nitrate reduction, nitrate => ammonia (module M00531, complete in this genome):
1. Nitrate => Nitrite. Nitrite + Acceptor + H2O <=> Nitrate + Reduced acceptor (R00798, EC 1.7.99.-). Catalysed by assimilatory nitrate reductase catalytic subunit: CFBP5473_18935.
2. Nitrite => Ammonia. Ammonia + 3 NAD+ + 2 H2O <=> Nitrite + 3 NADH + 3 H+ (R00787, EC 1.7.1.4). Catalysed by nitrite reductase [NAD(P)H] small subunit: nirD (CFBP5473_18930); nitrite reductase [NAD(P)H] large subunit: CFBP5473_18925. Alternatively: Ammonia + 3 NADP+ + 2 H2O <=> Nitrite + 3 NADPH + 3 H+ (R00789, EC 1.7.1.4). Catalysed by nitrite reductase [NAD(P)H] small subunit: nirD; nitrite reductase [NAD(P)H] large subunit: CFBP5473_18925.

Modules complete in this genome:
* Assimilatory nitrate reduction, nitrate => ammonia (M00531)
